pyruvate fermentation to ethanol II in Phenylobacterium zucineum
Subsystem of Phenylobacterium-zucineum (paromita98/RECONSTRUCTION-OF-GENOME-SCALE-METABOLIC-MODEL), a genome-scale metabolic model of Phenylobacterium zucineum. It holds 18 reactions and 1 gene.

- Pyruvate + H+ + TPP -> CO2 + 2-Hydroxyethyl-ThPP in the cytosol. pyruvate:thiamin diphosphate acetaldehydetransferase (decarboxylating) (EC 2.2.1.6, 4.1.3.18), encoded by NC_011144_1_967268_965556.
- NAD + Ethanol <-> H+ + NADH + Acetaldehyde in the cytosol. Ethanol:NAD+ oxidoreductase (EC 1.1.1.1), no gene assigned.
- NAD + Glycerol <-> H+ + NADH + D-Glyceraldehyde in the cytosol. Glycerol:NAD+ oxidoreductase (EC 1.1.1.1), no gene assigned.
- NAD + Retinol <-> H+ + NADH + Retinal in the cytosol. Retinol:NAD+ oxidoreductase (EC 1.1.1.1), no gene assigned.
- H+ + NADH + Propanal <-> NAD + Optal in the cytosol. Propane-1,3-diol:NAD+ 1-oxidoreductase (EC 1.1.1.1), no gene assigned.
- NAD + 2-phenylethanol <-> H+ + NADH + alpha-Tolualdehyde in the cytosol. Phenylethylalcohol:NAD+ oxidoreductase (EC 1.1.1.1), no gene assigned.
- NAD + Tyrosol <-> H+ + NADH + 4-Hydroxyphenylacetaldehyde in the cytosol. 4-Hydroxyphenylethanol:NAD+ oxidoreductase (EC 1.1.1.1), no gene assigned.
- NAD + 5beta-Cholestane-3alpha,7alpha,26-triol <-> H+ + NADH + 3alpha,7alpha-Dihydroxy-5beta-cholestan-26-al in the cytosol. rxn03282 (EC 1.1.1.1), no gene assigned.
- NAD + 3,4-Dihydroxyphenylethyleneglycol <-> H+ + NADH + 3,4-Dihydroxymandelaldehyde in the cytosol. 3,4-Dihydroxyphenylethyleneglycol:NAD+ oxidoreductase (EC 1.1.1.1), no gene assigned.
- NAD + Isoamyl alcohol <-> H+ + NADH + 3-Methylbutanal in the cytosol. 3-Methylbutanol:NAD(P) oxidoreductase (EC 1.1.1.1), no gene assigned.
- NAD + 1-Naphthalenemethanol <-> H+ + NADH + 1-Naphthaldehyde in the cytosol. 1-hydroxymethylnaphthalene:NAD+ oxidoreductase (EC 1.1.1.1), no gene assigned.
- NAD + (2-Naphthyl)methanol <-> H+ + NADH + 2-Naphthaldehyde in the cytosol. (2-naphthyl)methanol:NAD+ oxidoreductase (EC 1.1.1.1), no gene assigned.
- H+ + NADH + Chloral hydrate -> H2O + NAD + Trichloroethanol in the cytosol. Trichloroethanol:NAD+ oxidoreductase (EC 1.1.1.1), no gene assigned.
- H+ + NADH + Aldophosphamide <-> NAD + Alcophosphamide in the cytosol. alcophosphamide:NAD+ oxidoreductase (EC 1.1.1.1), no gene assigned.
- NAD + 2-Phenyl-1,3-propanediol monocarbamate <-> H+ + NADH + 3-Carbamoyl-2-phenylpropionaldehyde in the cytosol. 2-phenyl-1,3-propanediol monocarbamate:NAD+ oxidoreductase (EC 1.1.1.1), no gene assigned.
- NAD + 4-Hydroxy-5-phenyltetrahydro-1,3-oxazin-2-one <-> H+ + NADH + 5-Phenyl-1,3-oxazinane-2,4-dione in the cytosol. 4-hydroxy-5-phenyltetrahydro-1,3-oxazin-2-one:NAD+ oxidoreductase (EC 1.1.1.1), no gene assigned.
- NAD + trans-3-Chloro-2-propene-1-ol <-> H+ + NADH + 3-Chloroallyl aldehyde in the cytosol. trans-3-Chloro-2-propene-1-ol:NAD+ oxidoreductase (EC 1.1.1.1), no gene assigned.
- NAD + cis-3-Chloro-2-propene-1-ol <-> H+ + NADH + cis-3-Chloroallyl aldehyde in the cytosol. cis-3-Chloro-2-propene-1-ol:NAD+ oxidoreductase (EC 1.1.1.1), no gene assigned.